1295140.4 (emmamglass/PATHGENN): Streptomycin biosynthesis
Organism: Haemophilus influenzae CGSHiCZ412602
4 reactions and 4 genes.
The model file names no subsystems; reactions are grouped by the subsystem or pathway that their identifiers have in BiGG, VMH, KEGG or MetaCyc, so a group may be only a fragment of its pathway.
The model names genes by KEGG entries, such as hia:H733_1572. These are probably homologs, not this organism's own genes.

1. Dtdp-Glucose 4,6-Dehydratase (rxn33182_c), EC 4.2.1.46
   dTDPglucose → dTDP-4-oxo-6-deoxy-D-glucose + H2O  (cytosol)
   Genes: hia:H733_1572

2. Myo-Inositol-1(Or 4)-Monophosphatase (rxn28001_c), EC 3.1.3.25
   Inositol 3-phosphate + H2O → Phosphate + L-Inositol  (cytosol)
   Genes: hil:HICON_04630

3. myo-Inositol:NAD+ 2-oxidoreductase (rxn00879_c), EC 1.1.1.18
   L-Inositol + NAD ⇌ 2-Inosose + NADH + H+  (cytosol)
   Genes: acit:HPK19_08795

4. Hexokinase (rxn34232_c), EC 2.7.1.1, 2.7.1.2
   ATP + D-Glucose ⇌ ADP + H+ + D-glucose-6-phosphate  (cytosol)
   Genes: jas:FJQ89_01375